One subsystem of Caccovivens_sp930979925_corn_gapFilled_adapted (ParkinsonLab/Chicken_microbiome), a genome-scale metabolic model of an organism or community that the file does not name: 3 reactions and 1 gene.
The model file names no subsystems; reactions are grouped by the subsystem or pathway that their identifiers have in BiGG, VMH, KEGG or MetaCyc, so a group may be only a fragment of its pathway.

reaction | equation | compartment | EC | gene rule | PMID
O-acetyl-L-homoserine:methanethiol 3-amino-3-carboxypropyltransferase | MTTL + O-Acetyl-L-homoserine -> H+ + Acetate + L-Methionine | cytosol | 2.5.1.49 | k141_56_1578_280 | -
O-acetyl-L-homoserine:hydrogen sulfide S-(3-amino-3-carboxypropyl)transferase | O-Acetyl-L-homoserine + H2S -> Acetate + Homocysteine | cytosol | 2.5.1.49 | k141_56_1578_280 | -
O3-acetyl-L-serine:thiosulfate 2-amino-2-carboxyethyltransferase (reducing, L-cysteine-forming) | trdrd + H2S2O3 + O-Acetyl-L-serine -> H+ + Acetate + L-Cysteine + trdox + Sulfite | cytosol | 2.5.1.49 | k141_56_1578_280 | -

Subsystem: S-methyl-5-thio-alpha-D-ribose 1-phosphate degradation III